Oxidative phosphorylation - Roseateles sp. L2-2
KEGG pathway rog00190
Organism: Roseateles sp. L2-2 (Prokaryotes > Bacteria > Betaproteobacteria > Roseateles)
The steps and any description are KEGG's general ones. This genome's genes are matched to them by orthology.
Only part of this genome's gene assignments is listed here.
Class: Metabolism > Energy metabolism

[Reactions]
Succinate + Quinone => Fumarate + Hydroquinone. Quinone + Succinate <=> Hydroquinone + Fumarate (R02164, EC 1.3.5.1). Catalysed by succinate dehydrogenase flavoprotein subunit: sdhA (ACQZ13_18410); succinate dehydrogenase membrane anchor subunit: sdhD (ACQZ13_18415).
Ubiquinone + NADH + H+ => Ubiquinol + NAD+. Ubiquinone + NADH + H+ + 4 H+ <=> Ubiquinol + NAD+ + 4 H+ (R11945, EC 7.1.1.2). Catalysed by NADH-quinone oxidoreductase subunit E: nuoE (ACQZ13_17850); NADH-quinone oxidoreductase subunit F: nuoF (ACQZ13_17845); NADH-quinone oxidoreductase subunit H: nuoH (ACQZ13_17835); NADH-quinone oxidoreductase subunit I: nuoI (ACQZ13_17830); NADH-quinone oxidoreductase subunit K: nuoK (ACQZ13_17820); NADH-quinone oxidoreductase subunit L: nuoL (ACQZ13_17815); NADH-quinone oxidoreductase subunit N: nuoN (ACQZ13_17805).

[Other genes on the map]
ccoP (ACQZ13_21535): cytochrome c oxidase cbb3-type subunit III [K00406]
petA (ACQZ13_07770): ubiquinol-cytochrome c reductase iron-sulfur subunit [K00411; EC 7.1.1.8]
ppk1 (ACQZ13_23050): polyphosphate kinase [K00937; EC 2.7.4.1]
ppa (ACQZ13_09465): inorganic pyrophosphatase [K01507; EC 3.6.1.1]
atpB (ACQZ13_02515): F-type H+-transporting ATPase subunit a [K02108]
atpE (ACQZ13_02520): F-type H+-transporting ATPase subunit c [K02110]
atpA (ACQZ13_02535): F-type H+/Na+-transporting ATPase subunit alpha [K02111; EC 7.1.2.2, 7.2.2.1]
atpD (ACQZ13_02545): F-type H+/Na+-transporting ATPase subunit beta [K02112; EC 7.1.2.2, 7.2.2.1]
ACQZ13_02550: F0F1 ATP synthase subunit epsilon [K02114]
atpG (ACQZ13_02540): F-type H+-transporting ATPase subunit gamma [K02115]
cyoE (ACQZ13_25200): heme o synthase [K02257; EC 2.5.1.141]
ctaD (ACQZ13_25245): cytochrome c oxidase subunit I [K02274; EC 7.1.1.9]
coxB (ACQZ13_14510): cytochrome c oxidase subunit II [K02275; EC 7.1.1.9]
coxB (ACQZ13_25250): cytochrome c oxidase subunit II [K02275; EC 7.1.1.9]
cyoB (ACQZ13_24330): cytochrome o ubiquinol oxidase subunit I [K02298; EC 7.1.1.3]
cyoD (ACQZ13_24320): cytochrome o ubiquinol oxidase subunit IV [K02300]
ppk2 (ACQZ13_02670): polyphosphate kinase [K22468; EC 2.7.4.34]
ppk2 (ACQZ13_13875): polyphosphate kinase [K22468; EC 2.7.4.34]

[Modules complete in this genome]
Cytochrome c oxidase, cbb3-type (M00156)
NADH:quinone oxidoreductase, prokaryotes (M00144)
Succinate dehydrogenase, prokaryotes (M00149)
Cytochrome bc1 complex respiratory unit (M00151)
Cytochrome c oxidase, prokaryotes (M00155)
F-type ATPase, prokaryotes and chloroplasts (M00157)
